Terpenoid backbone biosynthesis in an organism or community that the file does not name
Subsystem of Aliivibrio_sp_A20_bc64_testmultiplegenomes (TheMEMOLab/SalmonMicrobialGenomeAtlas_SMGA), a genome-scale metabolic model of an organism or community that the file does not name. It holds 12 reactions and 10 genes.
The model file names no subsystems; reactions are grouped by the subsystem or pathway that their identifiers have in BiGG, VMH, KEGG or MetaCyc, so a group may be only a fragment of its pathway.

- 2 H+ + 2 NADPH + Hydroxymethylglutaryl CoA => 2 NADP+ + CoA + mev_R in the cytosol. Mevalonate NADP plus oxidoreductase CoA acylating (EC 1.1.1.34), encoded by Aliivibrio_sp._A20_bc64__testmultiplegenomes.RAST.CDS.3883.
- CTP + 2-C-methyl-D-erythritol 4-phosphate => Diphosphate + 4-(cytidine 5'-diphospho)-2-C-methyl-D-erythritol in the cytosol. CTP 2 C Methyl D erythritol 4 phosphate cytidylyltransferase (EC 2.7.7.60), encoded by Aliivibrio_sp._A20_bc64__testmultiplegenomes.RAST.CDS.1247.
- ATP + 4-(cytidine 5'-diphospho)-2-C-methyl-D-erythritol => H+ + ADP + 2-phospho-4-(cytidine 5'-diphospho)-2-C-methyl-D-erythritol in the cytosol. ATP 4 Cytidine 5 diphospho 2 C methyl D erythritol 2 phosphotransferase (EC 2.7.1.148), encoded by Aliivibrio_sp._A20_bc64__testmultiplegenomes.RAST.CDS.2656.
- 2-phospho-4-(cytidine 5'-diphospho)-2-C-methyl-D-erythritol <=> CMP + 2-C-methyl-D-erythritol 2,4-cyclodiphosphate in the cytosol. 2 Phospho 4 cytidine 5 diphospho 2 C methyl D erythritol CMP lyase cyclizing (EC 4.6.1.12), encoded by Aliivibrio_sp._A20_bc64__testmultiplegenomes.RAST.CDS.1248.
- NADP+ + 2-C-methyl-D-erythritol 4-phosphate <=> H+ + NADPH + 1-deoxy-D-xylulose 5-phosphate in the cytosol. 1 Deoxy D xylulose 5 phosphate isomeroreductase (EC 1.1.1.267), encoded by Aliivibrio_sp._A20_bc64__testmultiplegenomes.RAST.CDS.1330.
- H+ + NADPH + 1-hydroxy-2-methyl-2-(E)-butenyl 4-diphosphate => H2O + NADP+ + Isopentenyl diphosphate in the cytosol. isopentenyl diphosphate NADP plus oxidoreductase (EC 1.17.1.2), encoded by Aliivibrio_sp._A20_bc64__testmultiplegenomes.RAST.CDS.264.
- Isopentenyl diphosphate <=> Dimethylallyl diphosphate in the cytosol. Isopentenyl diphosphate delta3 delta2 isomerase (EC 5.3.3.2), encoded by Aliivibrio_sp._A20_bc64__testmultiplegenomes.RAST.CDS.1134 or Aliivibrio_sp._A20_bc64__testmultiplegenomes.RAST.CDS.3646.
- Isopentenyl diphosphate + Dimethylallyl diphosphate => H+ + Diphosphate + Geranyl diphosphate in the cytosol. GPPSYN RXN (EC 2.5.1.1), encoded by Aliivibrio_sp._A20_bc64__testmultiplegenomes.RAST.CDS.4.
- Isopentenyl diphosphate + Geranyl diphosphate => H+ + Diphosphate + Farnesyl diphosphate in the cytosol. Geranyl diphosphate isopentenyl diphosphate geranyltrans transferase (EC 2.5.1.10), encoded by Aliivibrio_sp._A20_bc64__testmultiplegenomes.RAST.CDS.4.
- 5 Isopentenyl diphosphate + Farnesyl diphosphate => 5 H+ + 5 Diphosphate + All-trans-Octaprenyl diphosphate in the cytosol. 2E 6E farnesyl diphosphate isopentenyl diphosphate farnesyltranstransferase adding 5 isopentenyl units (EC 2.5.1.90), encoded by Aliivibrio_sp._A20_bc64__testmultiplegenomes.RAST.CDS.461.
- 7 Isopentenyl diphosphate + Trans,trans,cis-Geranylgeranyl diphosphate => 7 H+ + 7 Diphosphate + Undecaprenyl diphosphate in the cytosol. 2E 6E farnesyl diphosphate isopentenyl diphosphate cistransferase adding 8 isopentenyl units (EC 2.5.1.31), encoded by unknown gene.
- H+ + NADH + 1-hydroxy-2-methyl-2-(E)-butenyl 4-diphosphate => H2O + NAD+ + Dimethylallyl diphosphate in the cytosol. R08210 (EC 1.17.1.2), encoded by Aliivibrio_sp._A20_bc64__testmultiplegenomes.RAST.CDS.264.